PSTv4_post_ensemble2 (gregmedlock/psy_recon): Purine metabolism
Organism: an organism or community that the file does not name
15 reactions and 17 genes.

reaction | equation | compartment | EC | gene rule | PMID
rxn00834_c: IMP dehydrogenase | NAD + H2O + IMP ⇌ XMP + NADH + H+ | cytosol | 1.1.1.205 | PSPTO_1449 | -
rxn00917_c: GMP synthase (glutamine-hydrolysing) | H2O + ATP + L-Glutamine + XMP → GMP + H+ + L-Glutamate + PPi + AMP | cytosol | 6.3.5.2 | PSPTO_1450 | -
rxn03004_c: phosphoribosylglycinamide formyltransferase, irreversible | 10-Formyltetrahydrofolate + GAR → Tetrahydrofolate + H+ + N-Formyl-GAR | cytosol | 2.1.2.2 | PSPTO_1699 | -
rxn01352_c: dGTPase | dGTP + H2O ⇌ Deoxyguanosine + Triphosphate + H+ | cytosol | 3.1.5.1 | PSPTO_2331 | -
rxn05231_c: ribonucleoside-diphosphate reductase (ADP) | ADP + trdrd → dADP + H2O + trdox | cytosol | 1.17.4.1 | PSPTO_1671 and PSPTO_1661 | -
rxn01225_c: guanine deaminase | Guanine + H+ + H2O → XAN + NH3 | cytosol | 3.5.4.3 | PSPTO_3663 | -
rxn13842_c: H+/K+-exchanging ATPase | H+ [cytosol] + H2O [cytosol] + ATP [cytosol] + K+ [extracellular space] ⇌ 2 H+ [extracellular space] + Phosphate [cytosol] + ADP [cytosol] + K+ [cytosol] | several | - | PSPTO_2244 or PSPTO_2242 | -
rxn02938_c: phosphoribosylaminoimidazole carboxylase | H+ + 5'-Phosphoribosyl-4-carboxy-5-aminoimidazole → AIR + CO2 | cytosol | 4.1.1.21 | PSPTO_5494 | -
rxn00303_c: GTP diphosphokinase | ATP + GTP ⇌ Guanosine 5'-triphosphate,3'-diphosphate + AMP | cytosol | 2.7.6.5 | PSPTO_1694 | -
rxn00132_c: 5'-nucleotidase (AMP) | H2O + AMP → H+ + Phosphate + Adenosine | cytosol | 3.1.3.5 | PSPTO_1562 | -
rxn08067_c: adentylate kinase (ITP) | ITP + AMP ⇌ IDP + ADP | cytosol | 2.7.4.3 | PSPTO_1509 | -
rxn00131_c: AMP nucleosidase | H2O + AMP ⇌ ribose-5-phosphate + Adenine | cytosol | 3.2.2.4 | PSPTO_4795 | -
rxn00139_c: adenine phosphoribosyltransferase | PRPP + Adenine → PPi + AMP | cytosol | 2.4.2.7, 2.4.2.8 | PSPTO_1990 | -
rxn00832_c: IMP cyclohydrolase | H2O + IMP ⇌ FAICAR | cytosol | 3.5.4.10 | PSPTO_4866 | -
rxn00242_c: Guanosine-3',5'-bis(diphosphate) 3'-pyrophosphohydrolase | Guanosine 3',5'-bis(diphosphate) + H2O → PPi + GDP | cytosol | 3.1.7.2 | PSPTO_0073 | -